Valine, Leucine, and Isoleucine Metabolism in Klebsiella pneumoniae strain KP12778
Subsystem of iYL1228 strain model KP12778, a genome-scale metabolic model of Klebsiella pneumoniae strain KP12778. It holds 18 reactions and 21 genes.

1. Acetolactate synthase (ACLS), EC 2.2.1.6
   H+ + 2 Pyruvate -> (S)-2-Acetolactate + CO2  (cytosol)
   Genes: (ilvN [KPN_04073] and ilvB [KPN_04074]) or (ilvM [KPN_04268] and ilvG [KPN_04267]) or (ilvI [KPN_00082] and ilvH [KPN_00083])

2. Ketol-acid reductoisomerase (2,3-dihydroxy-3-methylbutanoate) (KARA1), EC 1.1.1.383, 1.1.1.86
   (R)-2,3-Dihydroxy-3-methylbutanoate + NADP+ <-> (S)-2-Acetolactate + H+ + NADPH  (cytosol)
   Genes: ilvC [KPN_04273]

3. Dihydroxy-acid dehydratase (2,3-dihydroxy-3-methylbutanoate) (DHAD1), EC 4.2.1.9
   (R)-2,3-Dihydroxy-3-methylbutanoate -> 3-Methyl-2-oxobutanoate + H2O  (cytosol)
   Genes: ilvD [KPN_04270]

4. 2-isopropylmalate synthase (IPPS), EC 2.3.3.13
   3-Methyl-2-oxobutanoate + Acetyl-CoA + H2O -> 3-Carboxy-3-hydroxy-4-methylpentanoate + CoA + H+  (cytosol)
   Genes: leuA [KPN_00080] or KPN_03016

5. 2-isopropylmalate hydratase (IPPMIb), EC 4.2.1.33
   2-Isopropylmaleate + H2O <-> 3-Carboxy-3-hydroxy-4-methylpentanoate  (cytosol)
   Genes: leuC [KPN_00078] and leuD [KPN_00077]

6. Valine transaminase (VALTA), EC 2.6.1.42, 2.6.1.6
   2-Oxoglutarate + L-Valine <-> 3-Methyl-2-oxobutanoate + L-Glutamate  (cytosol)
   Genes: ilvE [KPN_04269]

7. Isoleucine transaminase (ILETA), EC 2.6.1.42
   2-Oxoglutarate + L-Isoleucine <-> (S)-3-Methyl-2-oxopentanoate + L-Glutamate  (cytosol)
   Genes: ilvE [KPN_04269]

8. Leucine transaminase (irreversible) (LEUTAi), EC 2.6.1.42, 2.6.1.6, 2.6.1.67
   4-Methyl-2-oxopentanoate + L-Glutamate -> 2-Oxoglutarate + L-Leucine  (cytosol)
   Genes: KPN_01365 or tyrB [KPN_04441] or ilvE [KPN_04269]

9. 3-isopropylmalate dehydrogenase (IPMD), EC 1.1.1.85
   3-Carboxy-2-hydroxy-4-methylpentanoate + NAD+ -> 3-Carboxy-4-methyl-2-oxopentanoate + H+ + NADH  (cytosol)
   Genes: leuB [KPN_00079]

10. 2-Oxo-4-methyl-3-carboxypentanoate decarboxylation (OMCDC), EC 1.1.1.85
   3-Carboxy-4-methyl-2-oxopentanoate + H+ -> 4-Methyl-2-oxopentanoate + CO2  (cytosol)
   Genes: leuB [KPN_00079]

11. 3-isopropylmalate dehydratase (IPPMIa), EC 4.2.1.33
   3-Carboxy-2-hydroxy-4-methylpentanoate <-> 2-Isopropylmaleate + H2O  (cytosol)
   Genes: leuC [KPN_00078] and leuD [KPN_00077]

12. L-threonine deaminase (THRD_L), EC 4.3.1.19
   L-Threonine -> 2-Oxobutanoate + Ammonium  (cytosol)
   Genes: tdcB [KPN_02295] or sdaB [KPN_03140] or ilvA [KPN_04271] or sdaA [KPN_02330]

13. 2-aceto-2-hydroxybutanoate synthase (ACHBS), EC 2.2.1.6
   2-Oxobutanoate + H+ + Pyruvate -> (S)-2-Aceto-2-hydroxybutanoate + CO2  (cytosol)
   Genes: (ilvI [KPN_00082] and ilvH [KPN_00083]) or (ilvN [KPN_04073] and ilvB [KPN_04074])

14. Ketol-acid reductoisomerase (2-Acetolactate) (KARA2), EC 1.1.1.86
   (S)-2-Aceto-2-hydroxybutanoate + H+ + NADPH <-> (R)-2,3-Dihydroxy-3-methylpentanoate + NADP+  (cytosol)
   Genes: ilvC [KPN_04273]

15. Dihydroxy-acid dehydratase (2,3-dihydroxy-3-methylpentanoate) (DHAD2), EC 4.2.1.9
   (R)-2,3-Dihydroxy-3-methylpentanoate -> (S)-3-Methyl-2-oxopentanoate + H2O  (cytosol)
   Genes: ilvD [KPN_04270]

16. Isoleucine biosynthesi step i (ilvg)
   2-Oxobutanoate + Hydroxy ethyl Thiamin diphosphate -> (S)-2-Aceto-2-hydroxybutanoate + Thiamine diphosphate  (cytosol)
   Genes: (ilvG [KPN_04267] and ilvM [KPN_04268]) or (ilvI [KPN_00082] and ilvH [KPN_00083]) or (ilvN [KPN_04073] and ilvB [KPN_04074])

17. Acetolactate synthase (ACLS_a), EC 2.2.1.6
   H+ + Pyruvate + Thiamine diphosphate -> CO2 + Hydroxy ethyl Thiamin diphosphate  (cytosol)

18. Tartronate semialdehyde reductase (TRSARr), EC 1.1.1, 1.1.1.60
   2-Hydroxy-3-oxopropanoate + H+ + NADH <-> (R)-Glycerate + NAD+  (cytosol)
   Genes: garR [KPN_03537]